Terpenoid backbone biosynthesis in Arabidopsis thaliana
Subsystem of Model Exported from COBRA Toolbox (emilpaulitz/PCM), a genome-scale metabolic model of Arabidopsis thaliana. It holds 54 reactions and 18 genes.
The model file names no subsystems; reactions are grouped by the subsystem or pathway that their identifiers have in BiGG, VMH, KEGG or MetaCyc, so a group may be only a fragment of its pathway.

1. 2-Phospho-4-(cytidine 5'-diphospho)-2-C-methyl-D-erythritol CMP-lyase (cyclizing)
   2-Phospho-4-cytidine_5-diphospho-2-C-methyl-D-erythritol + 2.75689 prot_Q9CAK8 → 2-C-Methyl-D-erythritol 2 4-cyclodiphosphate + Cytidine 5-monophosphate  (chloroplast)
   Genes: ISPF

2. (E)-4-hydroxy-3-methylbut-2-enyl-diphosphate synthase
   H+ + 2 Reduced ferredoxin + 2-C-Methyl-D-erythritol 2 4-cyclodiphosphate + 6.17538 prot_F4K0E8 → H2O + 2 Oxidized ferredoxin + [PR0101] 1-Hydroxy-2-methyl-2-butenyl_4-diphosphate  (chloroplast)
   Genes: HDS

3. isopentenyl-diphosphate:ferredoxin oxidoreductase
   2 H+ + 2 Reduced ferredoxin + [PR0101] 1-Hydroxy-2-methyl-2-butenyl_4-diphosphate + 3.96254 prot_Q94B35 → H2O + [PR0101] Isopentenyl_diphosphate + 2 Oxidized ferredoxin  (chloroplast)
   Genes: HDR

4. dimethylallyltranstransferase_d0
   [PR0101] Isopentenyl_diphosphate + Dimethylallyl_diphosphate + 9.44192 prot_Q9ZU77 → Diphosphate, Pyrophosphate + Geranyl_diphosphate  (chloroplast)
   Genes: AT2G18620

5. geranylgeranyl_pyrophosphate_synthetase_d0 (reversible)
   Diphosphate, Pyrophosphate + Geranylgeranyl_diphosphate + 11.6275 prot_Q76FS5 → [PR0101] Isopentenyl_diphosphate + [PR010301] trans_trans-Farnesyl_diphosphate  (chloroplast)
   Genes: SPS2

6. dimethylallyltranstransferase_d0
   [PR0101] Isopentenyl_diphosphate + Dimethylallyl_diphosphate + 11.7174 prot_Q5HZ00 → Diphosphate, Pyrophosphate + Geranyl_diphosphate  (chloroplast)
   Genes: GPS1

7. geranylgeranyl_pyrophosphate_synthetase_d0 (reversible)
   Diphosphate, Pyrophosphate + 9.44192 prot_Q9ZU77 + 8.88611 prot_Q39108 + Geranylgeranyl_diphosphate → [PR0101] Isopentenyl_diphosphate + [PR010301] trans_trans-Farnesyl_diphosphate  (chloroplast)
   Genes: AT2G18620 and GGR

8. dimethylallyltranstransferase_d0
   [PR0101] Isopentenyl_diphosphate + Dimethylallyl_diphosphate + 9.80909 prot_Q9LUD9 → Diphosphate, Pyrophosphate + Geranyl_diphosphate  (chloroplast)
   Genes: GGPS3

9. geranylgeranyl_pyrophosphate_synthetase_d0 (reversible)
   Diphosphate, Pyrophosphate + 10.1449 prot_P34802 + 8.88611 prot_Q39108 + Geranylgeranyl_diphosphate → [PR0101] Isopentenyl_diphosphate + [PR010301] trans_trans-Farnesyl_diphosphate  (chloroplast)
   Genes: GGPS1 and GGR

10. dimethylallyltranstransferase_d0
   [PR0101] Isopentenyl_diphosphate + Dimethylallyl_diphosphate + 9.72273 prot_Q9LIA0 → Diphosphate, Pyrophosphate + Geranyl_diphosphate  (chloroplast)
   Genes: AT3G29430

11. geranylgeranyl_pyrophosphate_synthetase_d0 (reversible)
   Diphosphate, Pyrophosphate + Geranylgeranyl_diphosphate + 11.2293 prot_Q8S948 → [PR0101] Isopentenyl_diphosphate + [PR010301] trans_trans-Farnesyl_diphosphate  (chloroplast)
   Genes: SPS1

12. dimethylallyltranstransferase_d0
   [PR0101] Isopentenyl_diphosphate + Dimethylallyl_diphosphate + 9.83232 prot_Q9LHR4 → Diphosphate, Pyrophosphate + Geranyl_diphosphate  (chloroplast)
   Genes: AT3G32040

13. geranylgeranyl_pyrophosphate_synthetase_d0 (reversible)
   Diphosphate, Pyrophosphate + 9.44192 prot_Q9ZU77 + Geranylgeranyl_diphosphate → [PR0101] Isopentenyl_diphosphate + [PR010301] trans_trans-Farnesyl_diphosphate  (chloroplast)
   Genes: AT2G18620

14. dimethylallyltranstransferase_d0
   [PR0101] Isopentenyl_diphosphate + Dimethylallyl_diphosphate + 10.1449 prot_P34802 → Diphosphate, Pyrophosphate + Geranyl_diphosphate  (chloroplast)
   Genes: GGPS1

15. geranylgeranyl_pyrophosphate_synthetase_d0 (reversible)
   Diphosphate, Pyrophosphate + 9.82222 prot_Q9LRR0 + Geranylgeranyl_diphosphate → [PR0101] Isopentenyl_diphosphate + [PR010301] trans_trans-Farnesyl_diphosphate  (chloroplast)
   Genes: AT3G14510

16. (2E,6E)-farnesyl diphosphate synthase
   [PR0101] Isopentenyl_diphosphate + Geranyl_diphosphate + 22.0499 prot_Q9LRR0 → Diphosphate, Pyrophosphate + [PR010301] trans_trans-Farnesyl_diphosphate  (chloroplast)
   Genes: AT3G14510

17. geranylgeranyl_pyrophosphate_synthetase_d0 (reversible)
   Diphosphate, Pyrophosphate + 9.76591 prot_Q9LUE1 + Geranylgeranyl_diphosphate → [PR0101] Isopentenyl_diphosphate + [PR010301] trans_trans-Farnesyl_diphosphate  (chloroplast)
   Genes: AT3G14530

18. (2E,6E)-farnesyl diphosphate synthase
   [PR0101] Isopentenyl_diphosphate + Geranyl_diphosphate + 21.9235 prot_Q9LUE1 → Diphosphate, Pyrophosphate + [PR010301] trans_trans-Farnesyl_diphosphate  (chloroplast)
   Genes: AT3G14530

19. geranylgeranyl_pyrophosphate_synthetase_d0 (reversible)
   Diphosphate, Pyrophosphate + 9.80909 prot_Q9LUD9 + Geranylgeranyl_diphosphate → [PR0101] Isopentenyl_diphosphate + [PR010301] trans_trans-Farnesyl_diphosphate  (chloroplast)
   Genes: GGPS3

20. (2E,6E)-farnesyl diphosphate synthase
   [PR0101] Isopentenyl_diphosphate + Geranyl_diphosphate + 22.0204 prot_Q9LUD9 → Diphosphate, Pyrophosphate + [PR010301] trans_trans-Farnesyl_diphosphate  (chloroplast)
   Genes: GGPS3

21. geranylgeranyl_pyrophosphate_synthetase_d0 (reversible)
   Diphosphate, Pyrophosphate + 9.72273 prot_Q9LIA0 + Geranylgeranyl_diphosphate → [PR0101] Isopentenyl_diphosphate + [PR010301] trans_trans-Farnesyl_diphosphate  (chloroplast)
   Genes: AT3G29430

22. (2E,6E)-farnesyl diphosphate synthase
   [PR0101] Isopentenyl_diphosphate + Geranyl_diphosphate + 21.8265 prot_Q9LIA0 → Diphosphate, Pyrophosphate + [PR010301] trans_trans-Farnesyl_diphosphate  (chloroplast)
   Genes: AT3G29430

23. geranylgeranyl_pyrophosphate_synthetase_d0 (reversible)
   Diphosphate, Pyrophosphate + 9.83232 prot_Q9LHR4 + Geranylgeranyl_diphosphate → [PR0101] Isopentenyl_diphosphate + [PR010301] trans_trans-Farnesyl_diphosphate  (chloroplast)
   Genes: AT3G32040

24. (2E,6E)-farnesyl diphosphate synthase
   [PR0101] Isopentenyl_diphosphate + Geranyl_diphosphate + 22.0726 prot_Q9LHR4 → Diphosphate, Pyrophosphate + [PR010301] trans_trans-Farnesyl_diphosphate  (chloroplast)
   Genes: AT3G32040

25. geranylgeranyl_pyrophosphate_synthetase_d0 (reversible)
   Diphosphate, Pyrophosphate + 10.1449 prot_P34802 + Geranylgeranyl_diphosphate → [PR0101] Isopentenyl_diphosphate + [PR010301] trans_trans-Farnesyl_diphosphate  (chloroplast)
   Genes: GGPS1

26. (2E,6E)-farnesyl diphosphate synthase
   [PR0101] Isopentenyl_diphosphate + Geranyl_diphosphate + 21.1961 prot_Q9ZU77 + 19.9484 prot_Q39108 → Diphosphate, Pyrophosphate + [PR010301] trans_trans-Farnesyl_diphosphate  (chloroplast)
   Genes: AT2G18620 and GGR

27. geranylgeranyl pyrophosphate synthetase d0
   [PR0101] Isopentenyl_diphosphate + [PR010301] trans_trans-Farnesyl_diphosphate + 11.6275 prot_Q76FS5 → Diphosphate, Pyrophosphate + Geranylgeranyl_diphosphate  (chloroplast)
   Genes: SPS2

28. geranylgeranyl reductase
   3 H+ + 3 Nicotinamide adenine dinucleotide phosphate - reduced + Geranylgeranyl_diphosphate + 0.163444 prot_Q9CA67 → 3 Nicotinamide adenine dinucleotide phosphate + [PR010401] Phytyl_diphosphate  (chloroplast)
   Genes: AT1G74470

29. geranylgeranyl-diphosphate:isopentenyl-diphosphate transferase (adding 2 isopentenyl units)
   3 H+ + 2 [PR0101] Isopentenyl_diphosphate + Geranylgeranyl_diphosphate + 0.306794 prot_standard → 2 Diphosphate, Pyrophosphate + all-trans-Hexaprenyl diphosphate  (chloroplast)
   Note: Evidence and GPR from Uniprot or BRENDA

30. geranylgeranyl-diphosphate:isopentenyl-diphosphate transtransferase (adding 5 isopentenyl units; 2.5.1.85
   3 H+ + 5 [PR0101] Isopentenyl_diphosphate + Geranylgeranyl_diphosphate + 0.430649 prot_Q76FS5 → 5 Diphosphate, Pyrophosphate + all-trans-Nonaprenyl diphosphate  (chloroplast)
   Genes: SPS2

31. geranylgeranyl-diphosphate:isopentenyl-diphosphate transtransferase (adding 5 isopentenyl units; 2.5.1.85
   3 H+ + 5 [PR0101] Isopentenyl_diphosphate + Geranylgeranyl_diphosphate + 0.4159 prot_Q8S948 → 5 Diphosphate, Pyrophosphate + all-trans-Nonaprenyl diphosphate  (chloroplast)
   Genes: SPS1

32. geranylgeranyl pyrophosphate synthetase d0
   [PR0101] Isopentenyl_diphosphate + 9.44192 prot_Q9ZU77 + [PR010301] trans_trans-Farnesyl_diphosphate + 8.88611 prot_Q39108 → Diphosphate, Pyrophosphate + Geranylgeranyl_diphosphate  (chloroplast)
   Genes: AT2G18620 and GGR

33. geranylgeranyl pyrophosphate synthetase d0
   [PR0101] Isopentenyl_diphosphate + 10.1449 prot_P34802 + [PR010301] trans_trans-Farnesyl_diphosphate + 8.88611 prot_Q39108 → Diphosphate, Pyrophosphate + Geranylgeranyl_diphosphate  (chloroplast)
   Genes: GGPS1 and GGR

34. geranylgeranyl pyrophosphate synthetase d0
   [PR0101] Isopentenyl_diphosphate + [PR010301] trans_trans-Farnesyl_diphosphate + 11.2293 prot_Q8S948 → Diphosphate, Pyrophosphate + Geranylgeranyl_diphosphate  (chloroplast)
   Genes: SPS1

35. geranylgeranyl pyrophosphate synthetase d0
   [PR0101] Isopentenyl_diphosphate + 9.44192 prot_Q9ZU77 + [PR010301] trans_trans-Farnesyl_diphosphate → Diphosphate, Pyrophosphate + Geranylgeranyl_diphosphate  (chloroplast)
   Genes: AT2G18620

36. geranylgeranyl pyrophosphate synthetase d0
   [PR0101] Isopentenyl_diphosphate + [PR010301] trans_trans-Farnesyl_diphosphate + 9.82222 prot_Q9LRR0 → Diphosphate, Pyrophosphate + Geranylgeranyl_diphosphate  (chloroplast)
   Genes: AT3G14510

37. geranylgeranyl pyrophosphate synthetase d0
   [PR0101] Isopentenyl_diphosphate + [PR010301] trans_trans-Farnesyl_diphosphate + 9.76591 prot_Q9LUE1 → Diphosphate, Pyrophosphate + Geranylgeranyl_diphosphate  (chloroplast)
   Genes: AT3G14530

38. geranylgeranyl pyrophosphate synthetase d0
   [PR0101] Isopentenyl_diphosphate + 9.80909 prot_Q9LUD9 + [PR010301] trans_trans-Farnesyl_diphosphate → Diphosphate, Pyrophosphate + Geranylgeranyl_diphosphate  (chloroplast)
   Genes: GGPS3

39. geranylgeranyl pyrophosphate synthetase d0
   [PR0101] Isopentenyl_diphosphate + 9.72273 prot_Q9LIA0 + [PR010301] trans_trans-Farnesyl_diphosphate → Diphosphate, Pyrophosphate + Geranylgeranyl_diphosphate  (chloroplast)
   Genes: AT3G29430

40. geranylgeranyl pyrophosphate synthetase d0
   [PR0101] Isopentenyl_diphosphate + 9.83232 prot_Q9LHR4 + [PR010301] trans_trans-Farnesyl_diphosphate → Diphosphate, Pyrophosphate + Geranylgeranyl_diphosphate  (chloroplast)
   Genes: AT3G32040

41. geranylgeranyl pyrophosphate synthetase d0
   [PR0101] Isopentenyl_diphosphate + 10.1449 prot_P34802 + [PR010301] trans_trans-Farnesyl_diphosphate → Diphosphate, Pyrophosphate + Geranylgeranyl_diphosphate  (chloroplast)
   Genes: GGPS1

42. (2E,6E)-farnesyl-diphosphate:isopentenyl-diphosphate farnesyltranstransferase (adding 3 isopentenyl units)
   3 H+ + 3 [PR0101] Isopentenyl_diphosphate + [PR010301] trans_trans-Farnesyl_diphosphate + 0.306794 prot_standard → 3 Diphosphate, Pyrophosphate + all-trans-Hexaprenyl diphosphate  (chloroplast)
   Note: Evidence and GPR from Uniprot or BRENDA

43. (2E,6E)-farnesyl-diphosphate:isopentenyl-diphosphate farnesyltranstransferase (adding 4 isopentenyl units)
   3 H+ + 4 [PR0101] Isopentenyl_diphosphate + [PR010301] trans_trans-Farnesyl_diphosphate + 0.306794 prot_standard → 4 Diphosphate, Pyrophosphate + all-trans-Heptaprenyl diphosphate  (chloroplast)
   Note: Evidence and GPR from Uniprot or BRENDA

44. (2E,6E)-farnesyl-diphosphate:isopentenyl-diphosphate farnesyltranstransferase (adding 5 isopentenyl units)
   3 H+ + 5 [PR0101] Isopentenyl_diphosphate + [PR010301] trans_trans-Farnesyl_diphosphate + 0.306794 prot_standard → 5 Diphosphate, Pyrophosphate + all-trans-Octaprenyl diphosphate  (chloroplast)
   Note: Evidence and GPR from Uniprot or BRENDA

45. (2E,6E)-farnesyl diphosphate synthase
   [PR0101] Isopentenyl_diphosphate + Geranyl_diphosphate + 22.7744 prot_P34802 + 19.9484 prot_Q39108 → Diphosphate, Pyrophosphate + [PR010301] trans_trans-Farnesyl_diphosphate  (chloroplast)
   Genes: GGPS1 and GGR

46. isopentenyl-diphosphate Delta3-Delta2-isomerase
   [PR0101] Isopentenyl_diphosphate + 0.000302926 prot_Q42553 → Dimethylallyl_diphosphate  (chloroplast)
   Genes: IPP2

47. isopentenyl-diphosphate Delta3-Delta2-isomerase (reversible)
   Dimethylallyl_diphosphate + 0.000302926 prot_Q42553 → [PR0101] Isopentenyl_diphosphate  (chloroplast)
   Genes: IPP2

48. isopentenyl-diphosphate Delta3-Delta2-isomerase
   [PR0101] Isopentenyl_diphosphate + 0.000308566 prot_Q38929 → Dimethylallyl_diphosphate  (chloroplast)
   Genes: IPP1

49. isopentenyl-diphosphate Delta3-Delta2-isomerase (reversible)
   Dimethylallyl_diphosphate + 0.000308566 prot_Q38929 → [PR0101] Isopentenyl_diphosphate  (chloroplast)
   Genes: IPP1

50. geranyl-diphosphate:isopentenyl-diphosphate transtransferase (adding 7 isopentenyl units)
   3 H+ + 7 [PR0101] Isopentenyl_diphosphate + Geranyl_diphosphate + 0.306794 prot_standard → 7 Diphosphate, Pyrophosphate + all-trans-Nonaprenyl diphosphate  (chloroplast)
   Note: Imported from aragem model, gpr from Uniprot

51. dimethylallyl-diphosphate diphosphate-lyase (isoprene-forming)
   Dimethylallyl_diphosphate + 0.306794 prot_standard → Diphosphate, Pyrophosphate + Isoprene  (chloroplast)
   Note: Evidence and GPR from Uniprot or BRENDA

52. dimethylallyl diphosphate:ferredoxin oxidoreductase
   2 H+ + 2 Reduced ferredoxin + [PR0101] 1-Hydroxy-2-methyl-2-butenyl_4-diphosphate + 3.96254 prot_Q94B35 → H2O + Dimethylallyl_diphosphate + 2 Oxidized ferredoxin  (chloroplast)
   Genes: HDR

53. 1-deoxy-D-xylulose-5-phosphate_isomeroreductase
   Nicotinamide adenine dinucleotide phosphate + 2-C-Methyl-D-erythritol_4-phosphate + 3.28056 prot_Q9XFS9 → H+ + Nicotinamide adenine dinucleotide phosphate - reduced + 1-Deoxy-D-xylulose_5-phosphate  (chloroplast)
   Genes: DXR

54. 1-deoxy-D-xylulose-5-phosphate_isomeroreductase (reversible)
   H+ + Nicotinamide adenine dinucleotide phosphate - reduced + 1-Deoxy-D-xylulose_5-phosphate + 3.28056 prot_Q9XFS9 → Nicotinamide adenine dinucleotide phosphate + 2-C-Methyl-D-erythritol_4-phosphate  (chloroplast)
   Genes: DXR